One subsystem of AGORA2 Helicobacter pylori HP250AFiV, a genome-scale metabolic model of Helicobacter pylori HP250AFiV, version 2.01: 12 reactions and 16 genes.
Reactions are grouped by the subsystem they have in other AGORA2 strains.

- N2-Acetyl-L-aminoadipyl-delta-phosphate + NADPH → N2-Acetyl-L-aminoadipate semialdehyde + NADP+ + phosphate in the cytoplasm. Lysine biosynthesis AAA pathway 2/AcetylCoA to Lysine, encoded by WP_001949375.1 or HMPREF1440_RS07430. MetaNetX MNXR22677.
- H2O + Lysopine + NADP+ ⇌ H+ + L-lysine + NADPH + Pyruvate in the cytoplasm. N2-(D-1-carboxylethyl)-L-lysine:NADP+ oxidoreductase (L-lysine-forming), encoded by WP_001949671.1 or HMPREF1440_RS04530.
- H+ + L-lysine → 1,5-Diaminopentane + CO2 in the cytoplasm. lysine decarboxylase (EC 4.1.1.18), encoded by WP_001949206.1 or HMPREF1440_RS08570. MetaNetX MNXR3346.
- L-Aspartate 4-semialdehyde + Pyruvate ⇌ 4-hydroxy-tetrahydrodipicolinate + H2O + H+ in the cytoplasm. 4-hydroxy-tetrahydrodipicolinate synthase, encoded by 1159068.3.670.peg.
- 4-hydroxy-tetrahydrodipicolinate + H+ + NADH ⇌ H2O + NAD+ + 2,3,4,5-Tetrahydrodipicolinate in the cytoplasm. 4-hydroxy-tetrahydrodipicolinate reductase, encoded by 1159068.3.1117.peg.
- H2O + Succinyl-CoA + 2,3,4,5-Tetrahydrodipicolinate → CoA + N-Succinyl-2-L-amino-6-oxoheptanedioate in the cytoplasm. tetrahydrodipicolinate succinylase (EC 2.3.1.117), encoded by 1159068.3.1480.peg. MetaNetX MNXR5036.
- 2-Oxoglutarate + N-Succinyl-LL-2,6-diaminoheptanedioate ⇌ L-glutamate + N-Succinyl-2-L-amino-6-oxoheptanedioate in the cytoplasm. succinyldiaminopimelate transaminase (EC 2.6.1.17), encoded by 1159068.3.1478_9.peg. MetaNetX MNXR32377.
- H2O + NAD+ + L-saccharopinate(1-) ⇌ L-allysine + L-glutamate + H+ + NADH in the cytoplasm. N6-(L-1,3-Dicarboxypropyl)-L-lysine:NAD+ oxidoreductase, encoded by WP_000557659.1. MetaNetX MNXR70279.
- H2O + N6-Acetyl-LL-2,6-diaminoheptanedioate ⇌ LL-2,6-Diaminoheptanedioate + Acetate in the cytoplasm. N-acetyl-L,L-diaminopimelate deacetylase (EC 3.5.1.47), encoded by 1159068.3.1415_17.peg. MetaNetX MNXR6536.
- LL-2,6-Diaminoheptanedioate ⇌ meso-2,6-Diaminoheptanedioate in the cytoplasm. diaminopimelate epimerase (EC 5.1.1.7), encoded by HMPREF1440_RS06445 or WP_001949543.1. MetaNetX MNXR1432.
- meso-2,6-Diaminoheptanedioate + H+ → CO2 + L-lysine in the cytoplasm. diaminopimelate decarboxylase (EC 4.1.1.20), encoded by 1159068.3.666_21.peg. MetaNetX MNXR1430.
- H2O + N-Succinyl-LL-2,6-diaminoheptanedioate → LL-2,6-Diaminoheptanedioate + Succinate in the cytoplasm. succinyl-diaminopimelate desuccinylase (EC 3.5.1.18), encoded by 1159068.3.150.peg. MetaNetX MNXR4792.

Genes: 1159068.3.1117.peg, 1159068.3.670.peg, WP_001949375.1, HMPREF1440_RS07430, WP_001949671.1, HMPREF1440_RS04530, 1159068.3.1415_17.peg, 1159068.3.666_21.peg, HMPREF1440_RS06445, WP_001949543.1, WP_001949206.1, HMPREF1440_RS08570, WP_000557659.1, 1159068.3.150.peg, 1159068.3.1478_9.peg, 1159068.3.1480.peg

Subsystem: Lysine metabolism